A KEGG organism pathway
Organism: Pirellula sp. SH-Sr6A (Prokaryotes > Bacteria > Planctomycetota > Pirellula)
Projected from a reference pathway through KEGG orthologs, so not all of it need apply to this organism.

Reaction sequence 1:
1. Acetyl-[acyl-carrier protein] + Malonyl-[acyl-carrier protein] => Acetoacetyl-[acp]. Acetyl-[acyl-carrier protein] + Malonyl-[acyl-carrier protein] <=> Acetoacetyl-[acp] + CO2 + Acyl-carrier protein (R04355, EC 2.3.1.179). Catalysed by 3-oxoacyl-[acyl-carrier-protein] synthase II: fabF_1 (VN12_07045), fabF_2 (VN12_10645), fabF_3 (VN12_14070), fabF_4 (VN12_18105), fabF_5 (VN12_20435).
2. Acetoacetyl-[acp] => (3R)-3-Hydroxybutanoyl-[acyl-carrier protein]. (3R)-3-Hydroxybutanoyl-[acyl-carrier protein] + NADP+ <=> Acetoacetyl-[acp] + NADPH + H+ (R04533, EC 1.1.1.100). Catalysed by 3-oxoacyl-[acyl-carrier protein] reductase: fabG_3 (VN12_05330), fabG_4 (VN12_07000), fabG_5 (VN12_07240), fabG_6 (VN12_08545), fabG_7 (VN12_09805).
3. (3R)-3-Hydroxybutanoyl-[acyl-carrier protein] => But-2-enoyl-[acyl-carrier protein]. (3R)-3-Hydroxybutanoyl-[acyl-carrier protein] <=> But-2-enoyl-[acyl-carrier protein] + H2O (R04428, EC 4.2.1.59). Catalysed by 3-hydroxyacyl-[acyl-carrier-protein] dehydratase: fabZ_1 (VN12_11205), fabZ_2 (VN12_12970), fabZ_3 (VN12_14075), fabZ_4 (VN12_21855).
4. But-2-enoyl-[acyl-carrier protein] => Butyryl-[acp]. Butyryl-[acp] + NAD+ <=> But-2-enoyl-[acyl-carrier protein] + NADH + H+ (R04429, EC 1.3.1.9). Catalysed by enoyl-[acyl-carrier protein] reductase I: fabI_1 (VN12_07860), fabI_2 (VN12_12275). Alternatively: Butyryl-[acp] + NADP+ <=> But-2-enoyl-[acyl-carrier protein] + NADPH + H+ (R04430, EC 1.3.1.10). Catalysed by enoyl-[acyl-carrier protein] reductase I: fabI_1, fabI_2.
5. Butyryl-[acp] + Malonyl-[acyl-carrier protein] => 3-Oxohexanoyl-[acp]. Butyryl-[acp] + Malonyl-[acyl-carrier protein] <=> 3-Oxohexanoyl-[acp] + CO2 + Acyl-carrier protein (R04952, EC 2.3.1.179). Catalysed by 3-oxoacyl-[acyl-carrier-protein] synthase II: fabF_1, fabF_2, fabF_3, fabF_4, fabF_5.
6. 3-Oxohexanoyl-[acp] => (3R)-3-Hydroxyhexanoyl-[acyl-carrier protein]. (3R)-3-Hydroxyhexanoyl-[acyl-carrier protein] + NADP+ <=> 3-Oxohexanoyl-[acp] + NADPH + H+ (R04953, EC 1.1.1.100). Catalysed by 3-oxoacyl-[acyl-carrier protein] reductase: fabG_3, fabG_4, fabG_5, fabG_6, fabG_7.
7. (3R)-3-Hydroxyhexanoyl-[acyl-carrier protein] => trans-Hex-2-enoyl-[acp]. (3R)-3-Hydroxyhexanoyl-[acyl-carrier protein] <=> trans-Hex-2-enoyl-[acp] + H2O (R04954, EC 4.2.1.59). Catalysed by 3-hydroxyacyl-[acyl-carrier-protein] dehydratase: fabZ_1, fabZ_2, fabZ_3, fabZ_4.
8. trans-Hex-2-enoyl-[acp] => Hexanoyl-[acp]. Hexanoyl-[acp] + NAD+ <=> trans-Hex-2-enoyl-[acp] + NADH + H+ (R04955, EC 1.3.1.9). Catalysed by enoyl-[acyl-carrier protein] reductase I: fabI_1, fabI_2. Alternatively: Hexanoyl-[acp] + NADP+ <=> trans-Hex-2-enoyl-[acp] + NADPH + H+ (R04956, EC 1.3.1.10). Catalysed by enoyl-[acyl-carrier protein] reductase I: fabI_1, fabI_2.
9. Hexanoyl-[acp] + Malonyl-[acyl-carrier protein] => 3-Oxooctanoyl-[acp]. Hexanoyl-[acp] + Malonyl-[acyl-carrier protein] <=> 3-Oxooctanoyl-[acp] + CO2 + Acyl-carrier protein (R04957, EC 2.3.1.179). Catalysed by 3-oxoacyl-[acyl-carrier-protein] synthase II: fabF_1, fabF_2, fabF_3, fabF_4, fabF_5.
10. 3-Oxooctanoyl-[acp] => (3R)-3-Hydroxyoctanoyl-[acyl-carrier protein]. (3R)-3-Hydroxyoctanoyl-[acyl-carrier protein] + NADP+ <=> 3-Oxooctanoyl-[acp] + NADPH + H+ (R04536, EC 1.1.1.100). Catalysed by 3-oxoacyl-[acyl-carrier protein] reductase: fabG_3, fabG_4, fabG_5, fabG_6, fabG_7.
11. (3R)-3-Hydroxyoctanoyl-[acyl-carrier protein] => trans-Oct-2-enoyl-[acp]. (3R)-3-Hydroxyoctanoyl-[acyl-carrier protein] <=> trans-Oct-2-enoyl-[acp] + H2O (R04537, EC 4.2.1.59). Catalysed by 3-hydroxyacyl-[acyl-carrier-protein] dehydratase: fabZ_1, fabZ_2, fabZ_3, fabZ_4.
12. trans-Oct-2-enoyl-[acp] => Octanoyl-[acp]. Octanoyl-[acp] + NAD+ <=> trans-Oct-2-enoyl-[acp] + NADH + H+ (R04958, EC 1.3.1.9). Catalysed by enoyl-[acyl-carrier protein] reductase I: fabI_1, fabI_2. Alternatively: Octanoyl-[acp] + NADP+ <=> trans-Oct-2-enoyl-[acp] + NADPH + H+ (R04959, EC 1.3.1.10). Catalysed by enoyl-[acyl-carrier protein] reductase I: fabI_1, fabI_2.
13. Octanoyl-[acp] + Malonyl-[acyl-carrier protein] => 3-Oxodecanoyl-[acp]. Octanoyl-[acp] + Malonyl-[acyl-carrier protein] <=> 3-Oxodecanoyl-[acp] + CO2 + Acyl-carrier protein (R04960, EC 2.3.1.179). Catalysed by 3-oxoacyl-[acyl-carrier-protein] synthase II: fabF_1, fabF_2, fabF_3, fabF_4, fabF_5.
14. 3-Oxodecanoyl-[acp] => (3R)-3-Hydroxydecanoyl-[acyl-carrier protein]. (3R)-3-Hydroxydecanoyl-[acyl-carrier protein] + NADP+ <=> 3-Oxodecanoyl-[acp] + NADPH (R04534, EC 1.1.1.100). Catalysed by 3-oxoacyl-[acyl-carrier protein] reductase: fabG_3, fabG_4, fabG_5, fabG_6, fabG_7.
15. (3R)-3-Hydroxydecanoyl-[acyl-carrier protein] => trans-Dec-2-enoyl-[acp]. (3R)-3-Hydroxydecanoyl-[acyl-carrier protein] <=> trans-Dec-2-enoyl-[acp] + H2O (R04535, EC 4.2.1.59). Catalysed by 3-hydroxyacyl-[acyl-carrier-protein] dehydratase: fabZ_1, fabZ_2, fabZ_3, fabZ_4.
16. trans-Dec-2-enoyl-[acp] => Decanoyl-[acp]. Decanoyl-[acp] + NAD+ <=> trans-Dec-2-enoyl-[acp] + NADH + H+ (R04961, EC 1.3.1.9). Catalysed by enoyl-[acyl-carrier protein] reductase I: fabI_1, fabI_2. Alternatively: Decanoyl-[acp] + NADP+ <=> trans-Dec-2-enoyl-[acp] + NADPH + H+ (R04962, EC 1.3.1.10). Catalysed by enoyl-[acyl-carrier protein] reductase I: fabI_1, fabI_2.
17. Decanoyl-[acp] + Malonyl-[acyl-carrier protein] => 3-Oxododecanoyl-[acp]. Decanoyl-[acp] + Malonyl-[acyl-carrier protein] <=> 3-Oxododecanoyl-[acp] + CO2 + Acyl-carrier protein (R04963, EC 2.3.1.179). Catalysed by 3-oxoacyl-[acyl-carrier-protein] synthase II: fabF_1, fabF_2, fabF_3, fabF_4, fabF_5.
18. 3-Oxododecanoyl-[acp] => (3R)-3-Hydroxydodecanoyl-[acyl-carrier protein]. (3R)-3-Hydroxydodecanoyl-[acyl-carrier protein] + NADP+ <=> 3-Oxododecanoyl-[acp] + NADPH + H+ (R04964, EC 1.1.1.100). Catalysed by 3-oxoacyl-[acyl-carrier protein] reductase: fabG_3, fabG_4, fabG_5, fabG_6, fabG_7.
19. (3R)-3-Hydroxydodecanoyl-[acyl-carrier protein] => trans-Dodec-2-enoyl-[acp]. (3R)-3-Hydroxydodecanoyl-[acyl-carrier protein] <=> trans-Dodec-2-enoyl-[acp] + H2O (R04965, EC 4.2.1.59). Catalysed by 3-hydroxyacyl-[acyl-carrier-protein] dehydratase: fabZ_1, fabZ_2, fabZ_3, fabZ_4.
20. trans-Dodec-2-enoyl-[acp] => Dodecanoyl-[acyl-carrier protein]. Dodecanoyl-[acyl-carrier protein] + NAD+ <=> trans-Dodec-2-enoyl-[acp] + NADH + H+ (R04724, EC 1.3.1.9). Catalysed by enoyl-[acyl-carrier protein] reductase I: fabI_1, fabI_2. Alternatively: Dodecanoyl-[acyl-carrier protein] + NADP+ <=> trans-Dodec-2-enoyl-[acp] + NADPH + H+ (R04725, EC 1.3.1.10). Catalysed by enoyl-[acyl-carrier protein] reductase I: fabI_1, fabI_2.
21. Dodecanoyl-[acyl-carrier protein] + Malonyl-[acyl-carrier protein] => 3-Oxotetradecanoyl-[acp]. Dodecanoyl-[acyl-carrier protein] + Malonyl-[acyl-carrier protein] <=> 3-Oxotetradecanoyl-[acp] + CO2 + Acyl-carrier protein (R04726, EC 2.3.1.179). Catalysed by 3-oxoacyl-[acyl-carrier-protein] synthase II: fabF_1, fabF_2, fabF_3, fabF_4, fabF_5.
22. 3-Oxotetradecanoyl-[acp] => (3R)-3-Hydroxytetradecanoyl-[acyl-carrier protein]. (3R)-3-Hydroxytetradecanoyl-[acyl-carrier protein] + NADP+ <=> 3-Oxotetradecanoyl-[acp] + NADPH + H+ (R04566, EC 1.1.1.100). Catalysed by 3-oxoacyl-[acyl-carrier protein] reductase: fabG_3, fabG_4, fabG_5, fabG_6, fabG_7.
23. (3R)-3-Hydroxytetradecanoyl-[acyl-carrier protein] => trans-Tetradec-2-enoyl-[acp]. (3R)-3-Hydroxytetradecanoyl-[acyl-carrier protein] <=> trans-Tetradec-2-enoyl-[acp] + H2O (R04568, EC 4.2.1.59). Catalysed by 3-hydroxyacyl-[acyl-carrier-protein] dehydratase: fabZ_1, fabZ_2, fabZ_3, fabZ_4.
24. trans-Tetradec-2-enoyl-[acp] => Tetradecanoyl-[acp]. Tetradecanoyl-[acp] + NAD+ <=> trans-Tetradec-2-enoyl-[acp] + NADH + H+ (R04966, EC 1.3.1.9). Catalysed by enoyl-[acyl-carrier protein] reductase I: fabI_1, fabI_2. Alternatively: Tetradecanoyl-[acp] + NADP+ <=> trans-Tetradec-2-enoyl-[acp] + NADPH + H+ (R04967, EC 1.3.1.10). Catalysed by enoyl-[acyl-carrier protein] reductase I: fabI_1, fabI_2.
25. Tetradecanoyl-[acp] + Malonyl-[acyl-carrier protein] => 3-Oxohexadecanoyl-[acp]. Tetradecanoyl-[acp] + Malonyl-[acyl-carrier protein] <=> 3-Oxohexadecanoyl-[acp] + CO2 + Acyl-carrier protein (R04968, EC 2.3.1.179). Catalysed by 3-oxoacyl-[acyl-carrier-protein] synthase II: fabF_1, fabF_2, fabF_3, fabF_4, fabF_5.
26. 3-Oxohexadecanoyl-[acp] => (3R)-3-Hydroxypalmitoyl-[acyl-carrier protein]. (3R)-3-Hydroxypalmitoyl-[acyl-carrier protein] + NADP+ <=> 3-Oxohexadecanoyl-[acp] + NADPH + H+ (R04543, EC 1.1.1.100). Catalysed by 3-oxoacyl-[acyl-carrier protein] reductase: fabG_3, fabG_4, fabG_5, fabG_6, fabG_7.
27. (3R)-3-Hydroxypalmitoyl-[acyl-carrier protein] => trans-Hexadec-2-enoyl-[acp]. (3R)-3-Hydroxypalmitoyl-[acyl-carrier protein] <=> trans-Hexadec-2-enoyl-[acp] + H2O (R04544, EC 4.2.1.59). Catalysed by 3-hydroxyacyl-[acyl-carrier-protein] dehydratase: fabZ_1, fabZ_2, fabZ_3, fabZ_4.
28. trans-Hexadec-2-enoyl-[acp] => Hexadecanoyl-[acp]. Hexadecanoyl-[acp] + NAD+ <=> trans-Hexadec-2-enoyl-[acp] + NADH + H+ (R04969, EC 1.3.1.9). Catalysed by enoyl-[acyl-carrier protein] reductase I: fabI_1, fabI_2. Alternatively: Hexadecanoyl-[acp] + NADP+ <=> trans-Hexadec-2-enoyl-[acp] + NADPH + H+ (R04970, EC 1.3.1.10). Catalysed by enoyl-[acyl-carrier protein] reductase I: fabI_1, fabI_2.

Reaction sequence 2 (genes listed for only part of it):
1. Acetyl-CoA => Malonyl-CoA. ATP + Acetyl-CoA + HCO3- <=> ADP + Orthophosphate + Malonyl-CoA (R00742, EC 6.4.1.2). Catalysed by acetyl-CoA carboxylase, biotin carboxylase subunit: accC (VN12_15570); acetyl-CoA carboxylase carboxyl transferase subunit alpha: accA (VN12_18700); acetyl-CoA carboxylase carboxyl transferase subunit beta: accD (VN12_07425); acetyl-CoA carboxylase biotin carboxyl carrier protein: accB (VN12_15575).
2. Malonyl-CoA => Malonyl-[acyl-carrier protein]. Malonyl-CoA + Acyl-carrier protein <=> CoA + Malonyl-[acyl-carrier protein] (R01626, EC 2.3.1.39). Catalysed by [acyl-carrier-protein] S-malonyltransferase: fabD (VN12_07050).
3. From the substrate of step 1: Acetyl-CoA => Acetyl-[acyl-carrier protein]. Reaction R01624. No gene is listed for this step.
4. Acetyl-[acyl-carrier protein] + Malonyl-[acyl-carrier protein] => Acetoacetyl-[acp]. Reaction R04355 (fabF_1, fabF_2, fabF_3, fabF_4, fabF_5), as in step 1 of reaction sequence 1.
  Alternative to steps 3-4: Acetyl-CoA + Malonyl-[acyl-carrier protein] => Acetoacetyl-[acp]. Acetyl-CoA + Malonyl-[acyl-carrier protein] <=> Acetoacetyl-[acp] + CoA + CO2 (R10707, EC 2.3.1.180). Catalysed by 3-oxoacyl-[acyl-carrier-protein] synthase III: fabH_1 (VN12_08605), fabH_2 (VN12_09045).

Further reactions:
  Hexadecanoic acid => Palmitoyl-CoA. ATP + Hexadecanoic acid + CoA <=> AMP + Palmitoyl-CoA + Diphosphate (R01280, EC 6.2.1.3). Catalysed by long-chain-fatty-acid---CoA ligase: lcfB_1 (VN12_10450).
  Hexadecanoyl-[acp] => 3-Oxostearoyl-[acp]. Hexadecanoyl-[acp] + Malonyl-[acyl-carrier protein] <=> 3-Oxostearoyl-[acp] + Acyl-carrier protein + CO2 (R07762, EC 2.3.1.179). Catalysed by 3-oxoacyl-[acyl-carrier-protein] synthase II: fabF_1, fabF_2, fabF_3, fabF_4, fabF_5.
  3-Oxostearoyl-[acp] => (3R)-3-Hydroxyoctadecanoyl-[acyl-carrier protein]. 3-Oxostearoyl-[acp] + NADPH + H+ <=> (3R)-3-Hydroxyoctadecanoyl-[acyl-carrier protein] + NADP+ (R07763, EC 1.1.1.100). Catalysed by 3-oxoacyl-[acyl-carrier protein] reductase: fabG_3, fabG_4, fabG_5, fabG_6, fabG_7.
  (3R)-3-Hydroxyoctadecanoyl-[acyl-carrier protein] => (2E)-Octadecenoyl-[acp]. (3R)-3-Hydroxyoctadecanoyl-[acyl-carrier protein] <=> (2E)-Octadecenoyl-[acp] + H2O (R07764, EC 2.3.1.-, 4.2.1.-). Catalysed by 3-hydroxyacyl-[acyl-carrier-protein] dehydratase: fabZ_1, fabZ_2, fabZ_3, fabZ_4.
  (2E)-Octadecenoyl-[acp] => Octadecanoyl-[acyl-carrier protein]. (2E)-Octadecenoyl-[acp] + NADH + H+ <=> Octadecanoyl-[acyl-carrier protein] + NAD+ (R07765, EC 1.3.1.9). Catalysed by enoyl-[acyl-carrier protein] reductase I: fabI_1, fabI_2.

Name of this pathway: Fatty acid metabolism - Pirellula sp. SH-Sr6A
KEGG pathway pir01212
Class: Pathway map

Modules complete in this genome:
  beta-Oxidation, acyl-CoA synthesis (M00086)
  Fatty acid biosynthesis, initiation (M00082)
  Fatty acid biosynthesis, elongation (M00083)
